One subsystem of EMBL GEMs Akkermansia muciniphila ATCC BAA 835, a genome-scale metabolic model of Akkermansia muciniphila ATCC BAA 835: 9 reactions and 7 genes.
The model file names no subsystems; reactions are grouped by the subsystem or pathway that their identifiers have in BiGG, VMH, KEGG or MetaCyc, so a group may be only a fragment of its pathway.

reaction | equation | compartment | EC | gene rule | PMID
Acetyl-CoA carboxylase | Acetyl-CoA + ATP + Bicarbonate → ADP + H+ + Malonyl-CoA + Phosphate | cytosol | 6.4.1.2 | - | -
Malonyl-CoA-ACP transacylase | Acyl carrier protein + Malonyl-CoA ⇌ CoA + Malonyl-[acyl-carrier protein] | cytosol | 2.3.1.86 | WP_012420543.1 or (GOZ73_RS03645 and WP_012420543.1) | -
Beta-ketoacyl-ACP synthase | Acetyl-ACP + H+ + Malonyl-[acyl-carrier protein] → Acyl carrier protein + Acetoacetyl-ACP + CO2 | cytosol | 2.3.1.86 | GOZ73_RS03490 or fabF or WP_042448050.1 | -
Acetyl-CoA ACP transacylase | Acyl carrier protein + Acetyl-CoA ⇌ Acetyl-ACP + CoA | cytosol | 2.3.1.86 | GOZ73_RS03490 or fabF | -
Beta-ketoacyl-ACP synthase (2) | Acetyl-CoA + H+ + Malonyl-[acyl-carrier protein] → Acetoacetyl-ACP + CO2 + CoA | cytosol | 2.3.1.180 | GOZ73_RS03490 or fabF | -
3-hydroxy-myristoyl-ACP synthesis | Dodecanoyl-ACP (n-C12:0ACP) + 2 H+ + Malonyl-[acyl-carrier protein] + NADPH → (R)-3-Hydroxytetradecanoyl-[acyl-carrier protein] + Acyl carrier protein + CO2 + NADP+ | cytosol | - | (fabG and fabF) or (fabG and WP_042448050.1) | -
Malonyl-ACP decarboxylase | H+ + Malonyl-[acyl-carrier protein] → Acetyl-ACP + CO2 | cytosol | 4.1.1.87 | GOZ73_RS03490 or fabF or WP_042448050.1 | -
CDP-Diacylglycerol pyrophostatase (Ecoli) | H2O + 0.02 CDPdiacylglycerol (E coli) → CMP + 2 H+ + 0.02 Phosphatidate (E.coli) | cytosol | - | - | -
CDP-Diacylglycerol synthetase (Ecoli) | CTP + H+ + 0.02 Phosphatidate (E.coli) ⇌ Diphosphate + 0.02 CDPdiacylglycerol (E coli) | cytosol | - | GOZ73_RS09150 | -

Subsystem: Membrane Lipid Metabolism